Biosynthesis of secondary metabolites - Aneurinibacillus sp. XH2 (part 2 of 2)
KEGG pathway anx01110
Organism: Aneurinibacillus sp. XH2 (Prokaryotes > Bacteria > Bacilli > Aneurinibacillus)
Projected from a reference pathway through KEGG orthologs, so not all of it need apply to this organism.

[Further reactions]
  Acetaldehyde <=> Acetate. Acetaldehyde + NAD+ + H2O <=> Acetate + NADH + H+ (R00710, EC 1.2.1.3). Catalysed by aldehyde dehydrogenase (NAD+): ACH33_09655, ACH33_13110.
  Acetate <=> Acetyl-CoA. ATP + Acetate + CoA <=> AMP + Diphosphate + Acetyl-CoA (R00235, EC 6.2.1.1). Catalysed by acetyl-CoA synthetase: ACH33_05930, ACH33_13480, ACH33_13805.
  Propanoyl-CoA + Acetyl-CoA <=> 2-Methylacetoacetyl-CoA. Propanoyl-CoA + Acetyl-CoA <=> CoA + 2-Methylacetoacetyl-CoA (R00927, EC 2.3.1.16). Catalysed by acetyl-CoA acyltransferase: ACH33_10900.
  Malonyl-CoA <=> Dodecanoyl-[acyl-carrier protein]. Malonyl-CoA + Acetyl-CoA <=> Dodecanoyl-[acyl-carrier protein] (R11671). Catalysed by 3-oxoacyl-[acyl-carrier protein] reductase: fabG (ACH33_03410), ACH33_07070, ACH33_09865, ACH33_12065, ACH33_13670, ACH33_14460; [acyl-carrier-protein] S-malonyltransferase: ACH33_07065.
  L-Aspartate <=> Oxaloacetate. L-Aspartate + 2-Oxoglutarate <=> Oxaloacetate + L-Glutamate (R00355, EC 2.6.1.1). Catalysed by aspartate aminotransferase: ACH33_12135.
  Oxaloacetate <=> Phosphoenolpyruvate. ATP + Oxaloacetate <=> ADP + Phosphoenolpyruvate + CO2 (R00341, EC 4.1.1.49). Catalysed by phosphoenolpyruvate carboxykinase (ATP): ACH33_14370.
  sn-Glycerol 1-phosphate <=> Heptaprenylglyceryl phosphate. sn-Glycerol 1-phosphate + all-trans-Heptaprenyl diphosphate <=> Heptaprenylglyceryl phosphate + Diphosphate (R12699, EC 2.5.1.-). Catalysed by heptaprenylglyceryl phosphate synthase: ACH33_16220.
  Heptaprenylglycerol <=> Diacetylheptaprenylglycerol. Heptaprenylglycerol + 2 Acetyl-CoA <=> Diacetylheptaprenylglycerol + 2 CoA (R12701, EC 2.3.1.-). Catalysed by heptaprenylglycerol acetyltransferase: ACH33_02235.
  Pyruvate <=> Phosphoenolpyruvate. ATP + Pyruvate <=> ADP + Phosphoenolpyruvate (R00200, EC 2.7.1.40). Catalysed by pyruvate kinase: ACH33_14760.
  Pyruvate <=> Acetyl-CoA. Pyruvate + CoA + NAD+ <=> Acetyl-CoA + CO2 + NADH + H+ (R00209, EC 1.2.1.104). Catalysed by pyruvate dehydrogenase E1 component subunit alpha: ACH33_05090; pyruvate dehydrogenase E1 component subunit beta: ACH33_05095; dihydrolipoyl dehydrogenase: acoL, ACH33_05105, ACH33_06270, ACH33_13025; pyruvate dehydrogenase E2 component (dihydrolipoyllysine-residue acetyltransferase): ACH33_03875, ACH33_05100.
  Pyruvate <=> Acetyl-CoA. 2 Reduced ferredoxin + Acetyl-CoA + CO2 + 2 H+ <=> 2 Oxidized ferredoxin + Pyruvate + CoA (R01196, EC 1.2.7.11). Catalysed by 2-oxoglutarate/2-oxoacid ferredoxin oxidoreductase subunit alpha: ACH33_11985; 2-oxoglutarate/2-oxoacid ferredoxin oxidoreductase subunit beta: ACH33_11980.
  4-Coumarate <=> 4-Hydroxystyrene. 4-Coumarate <=> 4-Hydroxystyrene + CO2 (R02952, EC 4.1.1.102). Catalysed by flavin prenyltransferase: ACH33_12395.
  L-Tyrosine <=> 3-(4-Hydroxyphenyl)pyruvate. L-Tyrosine + 2-Oxoglutarate <=> 3-(4-Hydroxyphenyl)pyruvate + L-Glutamate (R00734, EC 2.6.1.1, 2.6.1.9). Catalysed by aspartate aminotransferase: ACH33_12135; histidinol-phosphate aminotransferase: ACH33_12320, ACH33_17785.
  Dimethylallyl diphosphate <=> tRNA containing 6-isopentenyladenosine. Dimethylallyl diphosphate + tRNA adenine <=> Diphosphate + tRNA containing 6-isopentenyladenosine (R01122, EC 2.5.1.75). Catalysed by tRNA dimethylallyltransferase: ACH33_08200.
  Dimethylallyl diphosphate <=> 1-Hydroxy-2-methyl-2-butenyl 4-diphosphate. Dimethylallyl diphosphate + 2 Oxidized ferredoxin + H2O <=> 1-Hydroxy-2-methyl-2-butenyl 4-diphosphate + 2 Reduced ferredoxin + 2 H+ (R08210, EC 1.17.7.4). Catalysed by 4-hydroxy-3-methylbut-2-en-1-yl diphosphate reductase: ACH33_03025.
  Chorismate <=> 3-[(1-Carboxyvinyl)oxy]benzoate. Chorismate <=> 3-[(1-Carboxyvinyl)oxy]benzoate + H2O (R10666, EC 4.2.1.151). Catalysed by chorismate dehydratase: ACH33_12390.
  3-[(1-Carboxyvinyl)oxy]benzoate <=> 6-Amino-6-deoxyfutalosine. S-Adenosyl-L-methionine + 3-[(1-Carboxyvinyl)oxy]benzoate + H2O <=> 6-Amino-6-deoxyfutalosine + L-Methionine + HCO3- (R10667, EC 2.5.1.120). Catalysed by aminodeoxyfutalosine synthase: ACH33_03460.
  Dehypoxanthine futalosine <=> Cyclic dehypoxanthine futalosine. Dehypoxanthine futalosine + S-Adenosyl-L-methionine <=> Cyclic dehypoxanthine futalosine + 5'-Deoxyadenosine + L-Methionine (R08588, EC 1.21.98.1). Catalysed by cyclic dehypoxanthinyl futalosine synthase: ACH33_14640.
  Cyclic dehypoxanthine futalosine <=> 1,4-Dihydroxy-6-naphthoate. Cyclic dehypoxanthine futalosine <=> 1,4-Dihydroxy-6-naphthoate + Glycerone (R08589, EC 4.1.99.29). Catalysed by 5,8-dihydroxy-2-naphthoate synthase: ACH33_15925.
  Menaquinone <=> Menaquinol. Menaquinone + H+ + NADH <=> Menaquinol + NAD+ (R02964, EC 1.6.5.2). Catalysed by NAD(P)H dehydrogenase (quinone): ACH33_15430.
  Futalosine <=> Dehypoxanthine futalosine. Futalosine + H2O <=> Dehypoxanthine futalosine + Hypoxanthine (R08587, EC 3.2.2.26). Catalysed by futalosine hydrolase: ACH33_15920.
  Phylloquinol <=> Phylloquinone. Phylloquinone + NADH + H+ <=> Phylloquinol + NAD+ (R03816, EC 1.6.5.2). Catalysed by NAD(P)H dehydrogenase (quinone): ACH33_15430.
  L-Valine <=> 3-Methyl-2-oxobutanoic acid. L-Valine + H2O + NAD+ <=> 3-Methyl-2-oxobutanoic acid + Ammonia + NADH + H+ (R01434, EC 1.4.1.9). Catalysed by leucine dehydrogenase: ACH33_13030.
  L-Isoleucine <=> (S)-3-Methyl-2-oxopentanoic acid. L-Isoleucine + NAD+ + H2O <=> (S)-3-Methyl-2-oxopentanoic acid + Ammonia + NADH + H+ (R02196, EC 1.4.1.9). Catalysed by leucine dehydrogenase: ACH33_13030.
  2-Oxoglutarate <=> Succinyl-CoA. 2 Reduced ferredoxin + Succinyl-CoA + CO2 + 2 H+ <=> 2 Oxidized ferredoxin + 2-Oxoglutarate + CoA (R01197, EC 1.2.7.11, 1.2.7.3). Catalysed by 2-oxoglutarate/2-oxoacid ferredoxin oxidoreductase subunit alpha: ACH33_11985; 2-oxoglutarate/2-oxoacid ferredoxin oxidoreductase subunit beta: ACH33_11980.
  2-Oxoglutarate <=> Succinyl-CoA. 2-Oxoglutarate + CoA + NAD+ <=> Succinyl-CoA + CO2 + NADH + H+ (R08549, EC 1.2.1.105). Catalysed by dihydrolipoyl dehydrogenase: acoL, ACH33_05105, ACH33_06270, ACH33_13025.
  L-Glutamate <=> 2-Oxoglutarate. 2 L-Glutamate + NADP+ <=> L-Glutamine + 2-Oxoglutarate + NADPH + H+ (R00114, EC 1.4.1.13). Catalysed by glutamate synthase (NADPH) large chain: ACH33_15400.
  L-Glutamate <=> L-Glutamyl 5-phosphate. ATP + L-Glutamate <=> ADP + L-Glutamyl 5-phosphate (R00239, EC 2.7.2.11). Catalysed by glutamate 5-kinase: ACH33_03075.
  L-Glutamate <=> N-Acetyl-L-glutamate. Acetyl-CoA + L-Glutamate <=> CoA + N-Acetyl-L-glutamate (R00259, EC 2.3.1.1). Catalysed by amino-acid N-acetyltransferase: ACH33_13410.
  N-Acetyl-L-glutamate <=> N-Acetyl-L-glutamate 5-phosphate. ATP + N-Acetyl-L-glutamate <=> ADP + N-Acetyl-L-glutamate 5-phosphate (R02649, EC 2.7.2.8). Catalysed by acetylglutamate kinase: ACH33_02130.
  Links L-2,4-Diaminobutanoate and 1,3-Diaminopropane. L-2,4-Diaminobutanoate <=> 1,3-Diaminopropane + CO2 (R07650, EC 4.1.1.86). Catalysed by L-2,4-diaminobutyrate decarboxylase: ACH33_09885.
  Uroporphyrinogen I <=> Coproporphyrinogen I. Uroporphyrinogen I <=> Coproporphyrinogen I + 4 CO2 (R04972, EC 4.1.1.37). Catalysed by uroporphyrinogen decarboxylase: ACH33_04995.
  Coproporphyrinogen III <=> Coproporphyrin III. Coproporphyrinogen III + 3 Oxygen <=> Coproporphyrin III + 3 Hydrogen peroxide (R04178, EC 1.3.3.15). Catalysed by protoporphyrinogen/coproporphyrinogen III oxidase: ACH33_04985.
  Heme <=> Heme O. Heme + H2O + trans,trans-Farnesyl diphosphate <=> Heme O + Diphosphate (R07411, EC 2.5.1.141). Catalysed by heme o synthase: ACH33_02795, ACH33_11470.
  Heme O <=> Heme A. Heme O + H2O + 2 Acceptor <=> Heme A + 2 Reduced acceptor (R07412, EC 1.17.99.9). Catalysed by heme a synthase: ACH33_02790.
  3-Phospho-D-glycerate <=> 3-Phospho-D-glyceroyl phosphate. ATP + 3-Phospho-D-glycerate <=> ADP + 3-Phospho-D-glyceroyl phosphate (R01512, EC 2.7.2.3). Catalysed by phosphoglycerate kinase: pgk (ACH33_02385).
  3-Phospho-D-glycerate <=> 3-Phosphonooxypyruvate. 3-Phospho-D-glycerate + NAD+ <=> 3-Phosphonooxypyruvate + NADH + H+ (R01513, EC 1.1.1.95). Catalysed by D-3-phosphoglycerate dehydrogenase / 2-oxoglutarate reductase: ACH33_12640.
  L-Serine <=> Pyruvate. L-Serine <=> Pyruvate + Ammonia (R00220, EC 4.3.1.17, 4.3.1.19). Catalysed by L-serine dehydratase: ACH33_06980, ACH33_06985; threonine dehydratase: ACH33_06075, ACH33_10440.
  O-Phospho-L-serine <=> 3-Phosphonooxypyruvate. O-Phospho-L-serine + 2-Oxoglutarate <=> 3-Phosphonooxypyruvate + L-Glutamate (R04173, EC 2.6.1.52). Catalysed by phosphoserine aminotransferase: ACH33_09520.
  L-Cystathionine <=> L-Cysteine. L-Cystathionine + H2O <=> L-Cysteine + Ammonia + 2-Oxobutanoate (R01001, EC 4.4.1.1). Catalysed by cystathionine gamma-lyase / homocysteine desulfhydrase: ACH33_03440.
  L-Homocysteine <=> L-Methionine. 5-Methyltetrahydrofolate + L-Homocysteine <=> Tetrahydrofolate + L-Methionine (R00946, EC 2.1.1.13). Catalysed by 5-methyltetrahydrofolate--homocysteine methyltransferase: ACH33_02685; methionine synthase / methylenetetrahydrofolate reductase (NADH): ACH33_02690.
  2-(2'-Methylthio)ethylmalic acid <=> 3-(2'-Methylthio)ethylmalic acid (R08620, EC 4.2.1.170). Catalysed by 3-isopropylmalate/(R)-2-methylmalate dehydratase large subunit: ACH33_10650.
  2-Oxo-5-methylthiopentanoic acid <=> Homomethionine. 2-Oxo-5-methylthiopentanoic acid + L-Amino acid <=> Homomethionine + 2-Oxo acid (R08622, EC 2.6.1.-). Catalysed by branched-chain amino acid aminotransferase: ACH33_04265, ACH33_11580.
  D-Glycerate <=> 2-Phospho-D-glycerate. D-Glycerate + ATP <=> 2-Phospho-D-glycerate + ADP (R08572, EC 2.7.1.165). Catalysed by glycerate 2-kinase: ACH33_15620.
  2-Phospho-D-glycerate <=> Phosphoenolpyruvate. 2-Phospho-D-glycerate <=> Phosphoenolpyruvate + H2O (R00658, EC 4.2.1.11). Catalysed by enolase 1/2/3: eno (ACH33_02400).
  2-Phospho-D-glycerate <=> 3-Phospho-D-glycerate (R01518, EC 5.4.2.12). Catalysed by 2,3-bisphosphoglycerate-independent phosphoglycerate mutase: ACH33_02395.
  Ammonia <=> L-Glutamine. L-Glutamine + H2O <=> L-Glutamate + Ammonia (R00256, EC 3.5.1.2, 6.3.5.5). Catalysed by glutaminase: ACH33_08490; carbamoyl-phosphate synthase large subunit: ACH33_02145, ACH33_06860; carbamoyl-phosphate synthase small subunit: ACH33_02140, ACH33_06855; phosphoribosylformylglycinamidine synthase subunit PurQ / glutaminase: ACH33_16305.
  L-Proline <=> (S)-1-Pyrroline-5-carboxylate. L-Proline + NAD+ <=> (S)-1-Pyrroline-5-carboxylate + NADH + H+ (R01248, EC 1.5.1.2). Catalysed by pyrroline-5-carboxylate reductase: ACH33_03065.
  L-Proline <=> (S)-1-Pyrroline-5-carboxylate. L-Proline + NADP+ <=> (S)-1-Pyrroline-5-carboxylate + NADPH + H+ (R01251, EC 1.5.1.2). Catalysed by pyrroline-5-carboxylate reductase: ACH33_03065.
  L-Proline <=> (S)-1-Pyrroline-5-carboxylate. L-Proline + Quinone <=> (S)-1-Pyrroline-5-carboxylate + Hydroquinone (R01253, EC 1.5.5.2). Catalysed by proline dehydrogenase: ACH33_03735, ACH33_10705.
  ATP + Glycerol <=> ADP + sn-Glycerol 3-phosphate (R00847, EC 2.7.1.30). Catalysed by glycerol kinase: glpK (ACH33_17705).
  Links Glycerol and Glycerone. Glycerol + NAD+ <=> Glycerone + NADH + H+ (R01034, EC 1.1.1.6). Catalysed by glycerol dehydrogenase: gldA (ACH33_14450).
  Links D-Glyceraldehyde and D-Glycerate. D-Glyceraldehyde + NAD+ + H2O <=> D-Glycerate + NADH + H+ (R01752, EC 1.2.1.3). Catalysed by aldehyde dehydrogenase (NAD+): ACH33_09655, ACH33_13110.
  Links Triacylglycerol and 1,2-Diacyl-sn-glycerol. Triacylglycerol + H2O <=> 1,2-Diacyl-sn-glycerol + Fatty acid (R02250, EC 3.1.1.3). Catalysed by triacylglycerol lipase: ACH33_16875.
  CDP-diacylglycerol <=> Phosphatidylserine. CDP-diacylglycerol + L-Serine <=> CMP + Phosphatidylserine (R01800, EC 2.7.8.8). Catalysed by CDP-diacylglycerol---serine O-phosphatidyltransferase: ACH33_15635, ACH33_17995.
  Phosphatidylserine <=> Phosphatidylethanolamine. Phosphatidylserine <=> Phosphatidylethanolamine + CO2 (R02055, EC 4.1.1.65). Catalysed by phosphatidylserine decarboxylase: ACH33_14560.
  Phosphatidate <=> CDP-diacylglycerol. CTP + Phosphatidate <=> Diphosphate + CDP-diacylglycerol (R01799, EC 2.7.7.41). Catalysed by phosphatidate cytidylyltransferase: ACH33_07435.
  Phosphatidate <=> 1-Acyl-sn-glycerol 3-phosphate. Phosphatidate + CoA <=> 1-Acyl-sn-glycerol 3-phosphate + Acyl-CoA (R02241, EC 2.3.1.51). Catalysed by 1-acyl-sn-glycerol-3-phosphate acyltransferase: ACH33_12500.
  1,2-Diacyl-sn-glycerol <=> Phosphatidate. ATP + 1,2-Diacyl-sn-glycerol <=> ADP + Phosphatidate (R02240, EC 2.7.1.107). Catalysed by diacylglycerol kinase (ATP): ACH33_05075, ACH33_16105.
  ADP <=> ATP. ATP + NDP <=> ADP + Nucleoside triphosphate (R00331, EC 2.7.4.6). Catalysed by nucleoside-diphosphate kinase: ACH33_12380.
  L-Ornithine <=> L-Glutamate 5-semialdehyde. L-Ornithine + 2-Oxoglutarate <=> L-Glutamate 5-semialdehyde + L-Glutamate (R00667, EC 2.6.1.13). Catalysed by ornithine--oxo-acid transaminase: rocD (ACH33_02930).
  L-Glutamate 5-semialdehyde <=> L-Glutamyl 5-phosphate. L-Glutamate 5-semialdehyde + Orthophosphate + NADP+ <=> L-Glutamyl 5-phosphate + NADPH + H+ (R03313, EC 1.2.1.41). Catalysed by glutamate-5-semialdehyde dehydrogenase: proA (ACH33_03070).
  N-Acetyl-L-glutamate 5-semialdehyde <=> N-Acetyl-L-glutamate 5-phosphate. N-Acetyl-L-glutamate 5-semialdehyde + Orthophosphate + NADP+ <=> N-Acetyl-L-glutamate 5-phosphate + NADPH + H+ (R03443, EC 1.2.1.38). Catalysed by N-acetyl-gamma-glutamyl-phosphate reductase: ACH33_02125.
  S-Adenosylmethioninamine + Putrescine <=> Spermidine. S-Adenosylmethioninamine + Putrescine <=> 5'-Methylthioadenosine + Spermidine (R01920, EC 2.5.1.16). Catalysed by spermidine synthase: ACH33_00815, ACH33_01175.
  sn-Glycerol 3-phosphate <=> Glycerone phosphate. sn-Glycerol 3-phosphate + NAD+ <=> Glycerone phosphate + NADH + H+ (R00842, EC 1.1.1.94). Catalysed by glycerol-3-phosphate dehydrogenase (NAD(P)+): gpsA (ACH33_12460).
  sn-Glycerol 3-phosphate <=> Glycerone phosphate. sn-Glycerol 3-phosphate + NADP+ <=> Glycerone phosphate + NADPH + H+ (R00844, EC 1.1.1.94). Catalysed by glycerol-3-phosphate dehydrogenase (NAD(P)+): gpsA.
  sn-Glycerol 3-phosphate <=> Glycerone phosphate. sn-Glycerol 3-phosphate + FAD <=> Glycerone phosphate + FADH2 (R00848, EC 1.1.5.3). Catalysed by glycerol-3-phosphate dehydrogenase: ACH33_17700.
  sn-Glycerol 3-phosphate <=> 1-Acyl-sn-glycerol 3-phosphate. Acyl phosphate + sn-Glycerol 3-phosphate <=> 1-Acyl-sn-glycerol 3-phosphate + Orthophosphate (R12241, EC 2.3.1.275). Catalysed by acyl phosphate:glycerol-3-phosphate acyltransferase: ACH33_12465.
  D-Ribulose 5-phosphate <=> D-Xylulose 5-phosphate (R01529, EC 5.1.3.1). Catalysed by ribulose-phosphate 3-epimerase: ACH33_06970.
  2-Polyprenyl-6-methoxy-1,4-benzoquinone <=> 2-Polyprenyl-3-methyl-6-methoxy-1,4-benzoquinone. 2-Polyprenyl-6-methoxy-1,4-benzoquinone + S-Adenosyl-L-methionine <=> 2-Polyprenyl-3-methyl-6-methoxy-1,4-benzoquinone + S-Adenosyl-L-homocysteine (R08774). Catalysed by demethylmenaquinone methyltransferase / 2-methoxy-6-polyprenyl-1,4-benzoquinol methylase: ACH33_12405.
  D-Fructose 6-phosphate <=> D-Fructose 1,6-bisphosphate. ATP + D-Fructose 6-phosphate <=> ADP + D-Fructose 1,6-bisphosphate (R00756, EC 2.7.1.11). Catalysed by 6-phosphofructokinase 1: ACH33_13315.
  D-Fructose 1,6-bisphosphate <=> Glycerone phosphate + D-Glyceraldehyde 3-phosphate (R01068, EC 4.1.2.13). Catalysed by fructose-bisphosphate aldolase, class II: ACH33_01330.
  D-Glyceraldehyde 3-phosphate <=> Glycerone phosphate (R01015, EC 5.3.1.1). Catalysed by triosephosphate isomerase (TIM): tpiA (ACH33_02390).
  D-Glyceraldehyde 3-phosphate <=> 3-Phospho-D-glyceroyl phosphate. D-Glyceraldehyde 3-phosphate + Orthophosphate + NAD+ <=> 3-Phospho-D-glyceroyl phosphate + NADH + H+ (R01061, EC 1.2.1.12, 1.2.1.59). Catalysed by glyceraldehyde 3-phosphate dehydrogenase (phosphorylating): ACH33_02380; glyceraldehyde-3-phosphate dehydrogenase (NAD(P)+) (phosphorylating): ACH33_14660.
  D-Glyceraldehyde 3-phosphate <=> 3-Phospho-D-glyceroyl phosphate. D-Glyceraldehyde 3-phosphate + Orthophosphate + NADP+ <=> 3-Phospho-D-glyceroyl phosphate + NADPH + H+ (R01063, EC 1.2.1.59). Catalysed by glyceraldehyde-3-phosphate dehydrogenase (NAD(P)+) (phosphorylating): ACH33_14660.
  D-Glyceraldehyde 3-phosphate + D-Fructose 6-phosphate <=> D-Erythrose 4-phosphate + D-Xylulose 5-phosphate. D-Fructose 6-phosphate + D-Glyceraldehyde 3-phosphate <=> D-Erythrose 4-phosphate + D-Xylulose 5-phosphate (R01067, EC 2.2.1.1). Catalysed by transketolase: ACH33_02110, ACH33_02115, ACH33_10430.
  D-Glyceraldehyde 3-phosphate + Sedoheptulose 7-phosphate <=> D-Xylulose 5-phosphate + D-Ribose 5-phosphate. Sedoheptulose 7-phosphate + D-Glyceraldehyde 3-phosphate <=> D-Ribose 5-phosphate + D-Xylulose 5-phosphate (R01641, EC 2.2.1.1). Catalysed by transketolase: ACH33_02110, ACH33_02115, ACH33_10430.
  D-Ribose 5-phosphate <=> 5-Phospho-alpha-D-ribose 1-diphosphate. ATP + D-Ribose 5-phosphate <=> AMP + 5-Phospho-alpha-D-ribose 1-diphosphate (R01049, EC 2.7.6.1). Catalysed by ribose-phosphate pyrophosphokinase: ACH33_18255.
  D-Ribose 5-phosphate <=> D-Ribulose 5-phosphate (R01056, EC 5.3.1.6). Catalysed by ribose 5-phosphate isomerase B: ACH33_01435.
  D-Glyceraldehyde 3-phosphate + Sedoheptulose 7-phosphate <=> D-Erythrose 4-phosphate + D-Fructose 6-phosphate. Sedoheptulose 7-phosphate + D-Glyceraldehyde 3-phosphate <=> D-Erythrose 4-phosphate + D-Fructose 6-phosphate (R08575, EC 2.2.1.2). Catalysed by transaldolase: ACH33_01335.
  D-Fructose 6-phosphate <=> D-Fructose 1,6-bisphosphate. D-Fructose 1,6-bisphosphate + H2O <=> D-Fructose 6-phosphate + Orthophosphate (R00762, EC 3.1.3.11). Catalysed by fructose-1,6-bisphosphatase II: glpX (ACH33_01345).
  L-2-Aminoadipate <=> 2-Oxoadipate. L-2-Aminoadipate + 2-Oxoglutarate <=> 2-Oxoadipate + L-Glutamate (R01939, EC 2.6.1.39). Catalysed by 2-aminoadipate transaminase: ACH33_09440.
  2-Oxoadipate <=> Glutaryl-CoA. 2-Oxoadipate + CoA + NAD+ <=> Glutaryl-CoA + CO2 + NADH + H+ (R01933, EC 1.2.1.-). Catalysed by dihydrolipoyl dehydrogenase: acoL, ACH33_05105, ACH33_06270, ACH33_13025.
  Indole <=> L-Tryptophan. L-Serine + Indole <=> L-Tryptophan + H2O (R00674, EC 4.2.1.20). Catalysed by tryptophan synthase alpha chain: ACH33_12325; tryptophan synthase beta chain: ACH33_12330, ACH33_13780.
  S-Adenosyl-L-methionine <=> S-Adenosylmethioninamine. S-Adenosyl-L-methionine + H+ <=> S-Adenosylmethioninamine + CO2 (R00178, EC 4.1.1.50). Catalysed by S-adenosylmethionine decarboxylase: ACH33_06560, ACH33_09350.
  2,3,4,5-Tetrahydrodipicolinate <=> N-Acetyl-L-2-amino-6-oxopimelate. 2,3,4,5-Tetrahydrodipicolinate + Acetyl-CoA + H2O <=> N-Acetyl-L-2-amino-6-oxopimelate + CoA (R04364, EC 2.3.1.89). Catalysed by tetrahydrodipicolinate N-acetyltransferase: ACH33_02625.
  L-Arginine <=> Urea + L-Ornithine. L-Arginine + H2O <=> L-Ornithine + Urea (R00551, EC 3.5.3.1). Catalysed by arginase: ACH33_17365.
  Urea <=> Urea-1-carboxylate. ATP + Urea + HCO3- <=> ADP + Orthophosphate + Urea-1-carboxylate (R00774, EC 6.3.4.6). Catalysed by urea/guanidine carboxylase: ACH33_08785, ACH33_08815.
  L-Arginine <=> Agmatine. L-Arginine <=> Agmatine + CO2 (R00566, EC 4.1.1.19). Catalysed by arginine decarboxylase: ACH33_06530.
  Agmatine <=> Putrescine. Agmatine + H2O <=> Putrescine + Urea (R01157, EC 3.5.3.11). Catalysed by agmatinase: ACH33_01180, ACH33_16175, ACH33_17110.
  Propanoyl-CoA <=> (S)-Methylmalonyl-CoA. ATP + Propanoyl-CoA + HCO3- <=> ADP + Orthophosphate + (S)-Methylmalonyl-CoA (R01859, EC 6.4.1.3). Catalysed by propionyl-CoA carboxylase beta subunit: ACH33_12995.
  Prephenate <=> 3-(4-Hydroxyphenyl)pyruvate. Prephenate + NAD+ <=> 3-(4-Hydroxyphenyl)pyruvate + CO2 + NADH + H+ (R01728, EC 1.3.1.12). Catalysed by prephenate dehydrogenase: ACH33_12315.
  Isocitrate <=> 2-Oxoglutarate. Isocitrate + NAD+ <=> 2-Oxoglutarate + CO2 + NADH + H+ (R00709, EC 1.1.1.41). Catalysed by isocitrate dehydrogenase (NAD+): ACH33_13865.
  Isocitrate <=> Oxalosuccinate. Isocitrate + NADP+ <=> Oxalosuccinate + NADPH + H+ (R01899, EC 1.1.1.42). Catalysed by isocitrate dehydrogenase: ACH33_14730.
  Oxalosuccinate <=> 2-Oxoglutarate. Oxalosuccinate <=> 2-Oxoglutarate + CO2 (R00268, EC 1.1.1.42). Catalysed by isocitrate dehydrogenase: ACH33_14730.
  (S)-Malate <=> Oxaloacetate. (S)-Malate + Quinone <=> Oxaloacetate + Hydroquinone (R00361, EC 1.1.5.4). Catalysed by malate dehydrogenase (quinone): ACH33_00305.
  (S)-Malate <=> Fumarate. (S)-Malate <=> Fumarate + H2O (R01082, EC 4.2.1.2). Catalysed by fumarate hydratase, class I: ACH33_05980; fumarate hydratase, class II: ACH33_00590.
  D-Glucose 1-phosphate <=> alpha-D-Glucose 6-phosphate (R00959, EC 5.4.2.2). Catalysed by phosphoglucomutase: ACH33_13305; phosphomannomutase / phosphoglucomutase: ACH33_10745.
  alpha-D-Glucose 6-phosphate <=> beta-D-Glucose 6-phosphate (R02739, EC 5.3.1.9). Catalysed by glucose-6-phosphate isomerase: ACH33_12550, ACH33_13310.
  beta-D-Glucose 6-phosphate <=> D-Glucono-1,5-lactone 6-phosphate. beta-D-Glucose 6-phosphate + NADP+ <=> D-Glucono-1,5-lactone 6-phosphate + NADPH + H+ (R02736, EC 1.1.1.363, 1.1.1.49). Catalysed by glucose-6-phosphate 1-dehydrogenase: ACH33_00095.
  6-Phospho-D-gluconate <=> D-Ribulose 5-phosphate. 6-Phospho-D-gluconate + NADP+ <=> D-Ribulose 5-phosphate + CO2 + NADPH + H+ (R01528, EC 1.1.1.44). Catalysed by 6-phosphogluconate dehydrogenase: ACH33_09525.
  6-Phospho-D-gluconate <=> D-Ribulose 5-phosphate. 6-Phospho-D-gluconate + NAD+ <=> D-Ribulose 5-phosphate + CO2 + NADH + H+ (R10221, EC 1.1.1.343). Catalysed by 6-phosphogluconate dehydrogenase: ACH33_09525.
  beta-D-Glucose 6-phosphate <=> D-Glucono-1,5-lactone 6-phosphate. beta-D-Glucose 6-phosphate + NAD+ <=> D-Glucono-1,5-lactone 6-phosphate + NADH + H+ (R10907, EC 1.1.1.363). Catalysed by glucose-6-phosphate 1-dehydrogenase: ACH33_00095.
  alpha-D-Glucose 6-phosphate <=> beta-D-Fructose 6-phosphate (R02740, EC 5.3.1.9). Catalysed by glucose-6-phosphate isomerase: ACH33_12550, ACH33_13310.
  alpha-D-Glucose 6-phosphate <=> D-Fructose 6-phosphate (R13199, EC 5.3.1.9). Catalysed by glucose-6-phosphate isomerase: ACH33_12550, ACH33_13310.
  D-Glucose 1-phosphate <=> D-Glucose 6-phosphate (R08639, EC 5.4.2.2). Catalysed by phosphoglucomutase: ACH33_13305; phosphomannomutase / phosphoglucomutase: ACH33_10745.
  D-Glucose 6-phosphate <=> D-Fructose 6-phosphate (R00771, EC 5.3.1.9). Catalysed by glucose-6-phosphate isomerase: ACH33_12550, ACH33_13310.
  1D-myo-Inositol 3-phosphate <=> myo-Inositol. 1D-myo-Inositol 3-phosphate + H2O <=> myo-Inositol + Orthophosphate (R01187, EC 3.1.3.25). Catalysed by myo-inositol-1(or 4)-monophosphatase: ACH33_14240.
  L-Homoserine <=> O-Succinyl-L-homoserine. Succinyl-CoA + L-Homoserine <=> CoA + O-Succinyl-L-homoserine (R01777, EC 2.3.1.46). Catalysed by homoserine O-acetyltransferase/O-succinyltransferase: metX (ACH33_03805), ACH33_12575.
  Succinate <=> Succinyl-CoA. ATP + Succinate + CoA <=> ADP + Orthophosphate + Succinyl-CoA (R00405, EC 6.2.1.5). Catalysed by succinyl-CoA synthetase alpha subunit: ACH33_07190; succinyl-CoA synthetase beta subunit: sucC (ACH33_07185).
  Succinate <=> Fumarate. Quinone + Succinate <=> Hydroquinone + Fumarate (R02164, EC 1.3.5.1). Catalysed by succinate dehydrogenase flavoprotein subunit: sdhA (ACH33_03815); succinate dehydrogenase iron-sulfur subunit: sdhB (ACH33_03820); succinate dehydrogenase cytochrome b subunit: ACH33_03810.
  Succinate <=> Succinyl-CoA. Succinyl-CoA + Acetate <=> Acetyl-CoA + Succinate (R10343, EC 2.8.3.18). Catalysed by succinyl-CoA:acetate CoA-transferase: ACH33_10935.
  L-Threonine <=> 2-Oxobutanoate. L-Threonine <=> 2-Oxobutanoate + Ammonia (R00996, EC 4.3.1.19). Catalysed by threonine dehydratase: ACH33_06075, ACH33_10440.
  Penicillin <=> Penicilloic acid. Penicillin + H2O <=> Penicilloic acid (R06363, EC 3.5.2.6). Catalysed by beta-lactamase class A: ACH33_08435.
  Fe-coproporphyrin III <=> Coproporphyrin III. Fe-coproporphyrin III + 2 H+ <=> Coproporphyrin III + Fe2+ (R11329, EC 4.99.1.9). Catalysed by protoporphyrin/coproporphyrin ferrochelatase: ACH33_04990.
  Aminofructose 6-phosphate <=> Iminoerythrose 4-phosphate. Aminofructose 6-phosphate + D-Ribose 5-phosphate <=> Iminoerythrose 4-phosphate + Sedoheptulose 7-phosphate (R06590, EC 2.2.1.1). Catalysed by transketolase: ACH33_02110, ACH33_02115, ACH33_10430.
  AMP <=> ADP. ATP + AMP <=> 2 ADP (R00127, EC 2.7.4.3). Catalysed by adenylate kinase: ACH33_17560.
  IMP <=> 1-(5'-Phosphoribosyl)-5-formamido-4-imidazolecarboxamide. IMP + H2O <=> 1-(5'-Phosphoribosyl)-5-formamido-4-imidazolecarboxamide (R01127, EC 3.5.4.10). Catalysed by phosphoribosylaminoimidazolecarboxamide formyltransferase / IMP cyclohydrolase: purH (ACH33_16280).
  IMP <=> Xanthosine 5'-phosphate. IMP + NAD+ + H2O <=> Xanthosine 5'-phosphate + NADH + H+ (R01130, EC 1.1.1.205). Catalysed by IMP dehydrogenase: ACH33_00335.
  Xanthosine 5'-phosphate <=> Xanthine. Xanthosine 5'-phosphate + Diphosphate <=> Xanthine + 5-Phospho-alpha-D-ribose 1-diphosphate (R02142, EC 2.4.2.22, 2.4.2.8). Catalysed by hypoxanthine phosphoribosyltransferase: ACH33_18170; xanthine phosphoribosyltransferase: ACH33_03530.
  Xanthosine 5'-phosphate <=> Xanthosine. Xanthosine 5'-phosphate + H2O <=> Xanthosine + Orthophosphate (R02719, EC 3.1.3.5). Catalysed by 5'-nucleotidase: ACH33_03275; 5'/3'-nucleotidase: ACH33_13095.
  Xanthosine <=> Xanthine. Xanthosine + Orthophosphate <=> Xanthine + alpha-D-Ribose 1-phosphate (R02297, EC 2.4.2.1). Catalysed by purine-nucleoside phosphorylase: ACH33_12935, ACH33_12940.
  L-Asparagine <=> L-Aspartate. L-Asparagine + H2O <=> L-Aspartate + Ammonia (R00485, EC 3.5.1.1). Catalysed by L-asparaginase: ACH33_11130.
  Sulfate <=> Adenylyl sulfate. ATP + Sulfate <=> Diphosphate + Adenylyl sulfate (R00529, EC 2.7.7.4). Catalysed by sulfate adenylyltransferase: sat (ACH33_15530).
  L-Asparagine <=> L-Aspartate. ATP + L-Aspartate + L-Glutamine + H2O <=> AMP + Diphosphate + L-Asparagine + L-Glutamate (R00578, EC 6.3.5.4). Catalysed by asparagine synthase (glutamine-hydrolysing): ACH33_01120, ACH33_17145.
  N-Acetylornithine <=> L-Ornithine. N-Acetylornithine + H2O <=> Acetate + L-Ornithine (R00669, EC 3.5.1.16). Catalysed by acetylornithine deacetylase: ACH33_16650.
  Ethanol <=> Acetaldehyde. Ethanol + NAD+ <=> Acetaldehyde + NADH + H+ (R00754, EC 1.1.1.1). Catalysed by alcohol dehydrogenase: ACH33_10715.
  5-Phosphoribosylamine <=> 5-Phospho-alpha-D-ribose 1-diphosphate. 5-Phosphoribosylamine + Diphosphate + L-Glutamate <=> L-Glutamine + 5-Phospho-alpha-D-ribose 1-diphosphate + H2O (R01072, EC 2.4.2.14). Catalysed by amidophosphoribosyltransferase: ACH33_16295.
  L-Leucine <=> 4-Methyl-2-oxopentanoate. L-Leucine + H2O + NAD+ <=> 4-Methyl-2-oxopentanoate + Ammonia + NADH + H+ (R01088, EC 1.4.1.9). Catalysed by leucine dehydrogenase: ACH33_13030.
  L-Leucine <=> 4-Methyl-2-oxopentanoate. L-Leucine + 2-Oxoglutarate <=> 4-Methyl-2-oxopentanoate + L-Glutamate (R01090, EC 2.6.1.42). Catalysed by branched-chain amino acid aminotransferase: ACH33_04265, ACH33_11580.
  Butanoyl-CoA <=> Crotonoyl-CoA. Butanoyl-CoA + FAD <=> FADH2 + Crotonoyl-CoA (R01175, EC 1.3.8.1). Catalysed by butyryl-CoA dehydrogenase: ACH33_01295.
  Apo-[acyl-carrier protein] <=> Acyl-carrier protein. CoA + Apo-[acyl-carrier protein] <=> Adenosine 3',5'-bisphosphate + Acyl-carrier protein (R01625, EC 2.7.8.7). Catalysed by holo-[acyl-carrier protein] synthase: ACH33_16555.
  N-Acetylornithine <=> N-Acetyl-L-glutamate 5-semialdehyde. N-Acetylornithine + 2-Oxoglutarate <=> N-Acetyl-L-glutamate 5-semialdehyde + L-Glutamate (R02283, EC 2.6.1.11). Catalysed by acetylornithine/N-succinyldiaminopimelate aminotransferase: ACH33_02135.
  N6-Acetyl-LL-2,6-diaminoheptanedioate <=> LL-2,6-Diaminoheptanedioate. N6-Acetyl-LL-2,6-diaminoheptanedioate + H2O <=> Acetate + LL-2,6-Diaminoheptanedioate (R02733, EC 3.5.1.47). Catalysed by N-acetyldiaminopimelate deacetylase: ACH33_02620.
  (R,R)-Butane-2,3-diol <=> (R)-Acetoin. (R,R)-Butane-2,3-diol + NAD+ <=> (R)-Acetoin + NADH + H+ (R02946, EC 1.1.1.4). Catalysed by (R,R)-butanediol dehydrogenase / meso-butanediol dehydrogenase / diacetyl reductase: ACH33_03890.
  (S)-3-Hydroxybutanoyl-CoA <=> Crotonoyl-CoA. (S)-3-Hydroxybutanoyl-CoA <=> Crotonoyl-CoA + H2O (R03026, EC 4.2.1.150, 4.2.1.17). Catalysed by enoyl-CoA hydratase: ACH33_08105; short-chain-enoyl-CoA hydratase: ACH33_00115.
  (S)-2-Methylbutanoyl-CoA <=> 2-Methylbut-2-enoyl-CoA. (S)-2-Methylbutanoyl-CoA + Acceptor <=> 2-Methylbut-2-enoyl-CoA + Reduced acceptor (R03172, EC 1.3.8.1). Catalysed by butyryl-CoA dehydrogenase: ACH33_01295.
  Links (S)-2-Methylbutanoyl-CoA and CoA. (S)-2-Methylbutanoyl-CoA + Enzyme N6-(dihydrolipoyl)lysine <=> CoA + [Dihydrolipoyllysine-residue (2-methylpropanoyl)transferase] S-(2-methylbutanoyl)dihydrolipoyllysine (R03174, EC 2.3.1.168). Catalysed by 2-oxoisovalerate dehydrogenase E2 component (dihydrolipoyl transacylase): ACH33_06265, ACH33_13010.
  5-Phosphoribosylamine <=> 5'-Phosphoribosylglycinamide. ATP + 5-Phosphoribosylamine + Glycine <=> ADP + Orthophosphate + 5'-Phosphoribosylglycinamide (R04144, EC 6.3.4.13). Catalysed by phosphoribosylamine---glycine ligase: ACH33_16275.
  5'-Phosphoribosylglycinamide <=> 5'-Phosphoribosyl-N-formylglycinamide. 10-Formyltetrahydrofolate + 5'-Phosphoribosylglycinamide <=> Tetrahydrofolate + 5'-Phosphoribosyl-N-formylglycinamide (R04325, EC 2.1.2.2). Catalysed by phosphoribosylglycinamide formyltransferase 1: ACH33_16285.
  5'-Phosphoribosyl-N-formylglycinamide <=> 2-(Formamido)-N1-(5'-phosphoribosyl)acetamidine. ATP + 5'-Phosphoribosyl-N-formylglycinamide + L-Glutamine + H2O <=> ADP + Orthophosphate + 2-(Formamido)-N1-(5'-phosphoribosyl)acetamidine + L-Glutamate (R04463, EC 6.3.5.3). Catalysed by phosphoribosylformylglycinamidine synthase subunit PurS: ACH33_16310; phosphoribosylformylglycinamidine synthase subunit PurQ / glutaminase: ACH33_16305; phosphoribosylformylglycinamidine synthase subunit PurL: ACH33_16300.
  2-(Formamido)-N1-(5'-phosphoribosyl)acetamidine <=> Aminoimidazole ribotide. ATP + 2-(Formamido)-N1-(5'-phosphoribosyl)acetamidine <=> ADP + Orthophosphate + Aminoimidazole ribotide (R04208, EC 6.3.3.1). Catalysed by phosphoribosylformylglycinamidine cyclo-ligase: ACH33_16290.
  Aminoimidazole ribotide <=> 5-Carboxyamino-1-(5-phospho-D-ribosyl)imidazole. ATP + Aminoimidazole ribotide + HCO3- <=> ADP + Orthophosphate + 5-Carboxyamino-1-(5-phospho-D-ribosyl)imidazole (R07404, EC 6.3.4.18). Catalysed by 5-(carboxyamino)imidazole ribonucleotide synthase: ACH33_16325.
  5-Carboxyamino-1-(5-phospho-D-ribosyl)imidazole <=> 1-(5-Phospho-D-ribosyl)-5-amino-4-imidazolecarboxylate (R07405, EC 5.4.99.18). Catalysed by 5-(carboxyamino)imidazole ribonucleotide mutase: ACH33_16330.
  1-(5-Phospho-D-ribosyl)-5-amino-4-imidazolecarboxylate <=> 1-(5'-Phosphoribosyl)-5-amino-4-(N-succinocarboxamide)-imidazole. ATP + 1-(5-Phospho-D-ribosyl)-5-amino-4-imidazolecarboxylate + L-Aspartate <=> ADP + Orthophosphate + 1-(5'-Phosphoribosyl)-5-amino-4-(N-succinocarboxamide)-imidazole (R04591, EC 6.3.2.6). Catalysed by phosphoribosylaminoimidazole-succinocarboxamide synthase: ACH33_16315.
  1-(5'-Phosphoribosyl)-5-amino-4-(N-succinocarboxamide)-imidazole <=> 1-(5'-Phosphoribosyl)-5-amino-4-imidazolecarboxamide. 1-(5'-Phosphoribosyl)-5-amino-4-(N-succinocarboxamide)-imidazole <=> Fumarate + 1-(5'-Phosphoribosyl)-5-amino-4-imidazolecarboxamide (R04559, EC 4.3.2.2). Catalysed by adenylosuccinate lyase: ACH33_16320.
  1-(5'-Phosphoribosyl)-5-amino-4-imidazolecarboxamide <=> 1-(5'-Phosphoribosyl)-5-formamido-4-imidazolecarboxamide. 10-Formyltetrahydrofolate + 1-(5'-Phosphoribosyl)-5-amino-4-imidazolecarboxamide <=> Tetrahydrofolate + 1-(5'-Phosphoribosyl)-5-formamido-4-imidazolecarboxamide (R04560, EC 2.1.2.3). Catalysed by phosphoribosylaminoimidazolecarboxamide formyltransferase / IMP cyclohydrolase: purH.
  (2S,3S)-3-Hydroxy-2-methylbutanoyl-CoA <=> 2-Methylbut-2-enoyl-CoA. (2S,3S)-3-Hydroxy-2-methylbutanoyl-CoA <=> 2-Methylbut-2-enoyl-CoA + H2O (R04204, EC 4.2.1.17). Catalysed by enoyl-CoA hydratase: ACH33_08105.
  N6-Acetyl-LL-2,6-diaminoheptanedioate <=> N-Acetyl-L-2-amino-6-oxopimelate. N6-Acetyl-LL-2,6-diaminoheptanedioate + 2-Oxoglutarate <=> N-Acetyl-L-2-amino-6-oxopimelate + L-Glutamate (R04467, EC 2.6.1.-). Catalysed by aminotransferase: ACH33_14875.
  2-Octaprenyl-6-methoxy-1,4-benzoquinone <=> 2-Octaprenyl-3-methyl-6-methoxy-1,4-benzoquinone. 2-Octaprenyl-6-methoxy-1,4-benzoquinone + S-Adenosyl-L-methionine <=> 2-Octaprenyl-3-methyl-6-methoxy-1,4-benzoquinone + S-Adenosyl-L-homocysteine (R04990). Catalysed by demethylmenaquinone methyltransferase / 2-methoxy-6-polyprenyl-1,4-benzoquinol methylase: ACH33_12405.
  meso-2,3-Butanediol <=> (S)-Acetoin. meso-2,3-Butanediol + NAD+ <=> (S)-Acetoin + NADH + H+ (R10504, EC 1.1.1.-). Catalysed by (R,R)-butanediol dehydrogenase / meso-butanediol dehydrogenase / diacetyl reductase: ACH33_03890.
  (S)-3-Methyl-2-oxopentanoic acid + Enzyme N6-(lipoyl)lysine <=> [Dihydrolipoyllysine-residue (2-methylpropanoyl)transferase] S-(2-methylbutanoyl)dihydrolipoyllysine + CO2 (R04225, EC 1.2.4.4). Catalysed by 2-oxoisovalerate dehydrogenase E1 component subunit alpha: ACH33_06255, ACH33_13020; 2-oxoisovalerate dehydrogenase E1 component subunit beta: ACH33_06260, ACH33_13015.
  Enzyme N6-(dihydrolipoyl)lysine + NAD+ <=> Enzyme N6-(lipoyl)lysine + NADH + H+ (R07618, EC 1.8.1.4). Catalysed by dihydrolipoyl dehydrogenase: acoL, ACH33_05105, ACH33_06270, ACH33_13025.

[Other genes on the map]
  ACH33_12105: pyruvate, phosphate dikinase [K01006; EC 2.7.9.1]
  ACH33_07055: phosphate acyltransferase [K03621; EC 2.3.1.274]
  ACH33_05825: N-carbamoylputrescine amidase [K12251; EC 3.5.1.53]

[Modules complete in this genome]
  Lysine biosynthesis, DAP aminotransferase pathway, aspartate => lysine (M00527)
  Valine/isoleucine biosynthesis, pyruvate => valine / 2-oxobutanoate => isoleucine (M00019)
  Cysteine biosynthesis, serine => cysteine (M00021)
  Shikimate pathway, phosphoenolpyruvate + erythrose-4P => chorismate (M00022)
  C10-C20 isoprenoid biosynthesis, bacteria (M00364)
  Glyoxylate cycle (M00012)
  Threonine biosynthesis, aspartate => homoserine => threonine (M00018)
  C5 isoprenoid biosynthesis, non-mevalonate pathway (M00096)
  Leucine biosynthesis, 2-oxoisovalerate => 2-oxoisocaproate (M00432)
